Purine metabolism in an organism or community that the file does not name
Subsystem of SRR9222105.asm1 (Gibbons-Lab/2021_microbiome_course_data), a genome-scale metabolic model of an organism or community that the file does not name. It holds 11 reactions and 6 genes.
The model file names no subsystems; reactions are grouped by the subsystem or pathway that their identifiers have in BiGG, VMH, KEGG or MetaCyc, so a group may be only a fragment of its pathway.

reaction | equation | compartment | EC | gene rule | PMID
AGPOP: DGTP:pyruvate 2-O-phosphotransferase, cytosol | DGDP + H+ + Phosphoenolpyruvate => DGTP + Pyruvate | cytosol | 2.7.1.40 | k141_30_363 | -
AP3S | ADP + ATP + 4 H+ => P1,P3-Bis(5-adenosyl) triphosphate + Diphosphate | cytosol | - | k141_49_65 | -
TPHAP | H2O + P1,P3-Bis(5-adenosyl) triphosphate => ADP + AMP + 5 H+ | cytosol | - | - | -
ATAH_1 | Allantoate + H2O <=> (-)-Ureidoglycolate + Urea | cytosol | - | - | -
DGNSK: Deoxyguanosine kinase | ATP + Deoxyguanosine => ADP + DGMP + H+ | cytosol | 2.7.1.113, 2.7.1.145, 2.7.1.74 | k141_30_407 | -
GDPDPKE | ATP + GTP + 6 H+ => AMP + PppGpp | cytosol | - | k141_30_235 | -
PPGPPDPE | H2O + PppGpp => GTP + 7 H+ + Diphosphate | cytosol | - | k141_30_235 | -
GNNUC: Ribosylpyrimidine nucleosidase | Guanosine + H2O => Guanine + D-Ribose | cytosol | 3.2.2.1, 3.2.2.8 | k141_52_22 | -
NDPK9: Nucleoside diphosphate kinase  ATPIDP | ATP + IDP <=> ADP + ITP | cytosol | 2.7.4.6 | k141_52_28 | -
R1PI | 2-Deoxy-D-ribose 1-phosphate + 2 H+ <=> 2-deoxy-alpha-D-ribose 1-phosphate | cytosol | - | - | -
r0280: DATP:pyruvate O2-phosphotransferase Purine metabolism EC:2.7.1.40 | DADP + H+ + Phosphoenolpyruvate => DATP + Pyruvate | cytosol | 2.7.1.40 | k141_30_363 | -